One subsystem of Gut microbiome atlas model msp_1007, a genome-scale metabolic model of [Coprobacillus] sp. CAG:698 (metagenomic species pangenome msp_1007): 6 reactions.
The model file names no subsystems; reactions are grouped by the subsystem or pathway that their identifiers have in BiGG, VMH, KEGG or MetaCyc, so a group may be only a fragment of its pathway.

1. L-Tyrosine:2-oxoglutarate aminotransferase, EC 2.6.1.1, 2.6.1.1, 2.6.1.9, 2.6.1.5, 2.6.1.57, 2.6.1.9
   2-Oxoglutarate + L-Tyrosine ⇌ L-Glutamate + p-hydroxyphenylpyruvate  (cytosol)

2. 2-octaprenyl-6-hydroxyphenol methylase, EC 2.1.1.64
   S-Adenosyl-L-methionine + 2-Octaprenyl-6-hydroxyphenol → S-Adenosyl-homocysteine + H+ + 2-Octaprenyl-6-methoxyphenol  (cytosol)

3. 3-demethylubiquinone-9 3-o-methyltransferase, EC 2.1.1.64
   S-Adenosyl-L-methionine + 2-Octaprenyl-3-methyl-5-hydroxy-6-methoxy-1,4-benzoquinone ⇌ S-Adenosyl-homocysteine + Ubiquinone-8  (cytosol)

4. S-adenosyl-L-methionine:3-polyprenylcatechol 1-O-methyltransferase, EC 2.1.1.-
   S-Adenosyl-L-methionine + 3-Polyprenylcatechol ⇌ S-Adenosyl-homocysteine + 2-Polyprenyl-6-methoxyphenol  (cytosol)

5. 2-succinyl-5-enolpyruvyl-6-hydroxy-3-cyclohexene-1-carboxylate, EC 2.2.1.9
   2-Oxoglutarate + H+ + Isochorismate → CO2 + 2-Succinyl-5-enolpyruvyl-6-hydroxy-3-cyclohexene-1-carboxylate  (cytosol)

6. 2-succinyl-6-hydroxy-2,4-cyclohexadiene-1-carboxylate synthase, EC 4.2.99.20
   2-Succinyl-5-enolpyruvyl-6-hydroxy-3-cyclohexene-1-carboxylate → Pyruvate + SHCHC  (cytosol)

Subsystem: Ubiquinone and other terpenoid-quinone biosynthesis